One subsystem of 102618.7 (emmamglass/Bacterial_Pathogens_GENRE_Database), a genome-scale metabolic model of Helicobacter pylori NCTC 11637 = CCUG 17874 = ATCC 43504 = JCM 12093: 3 reactions and 3 genes.
The model file names no subsystems; reactions are grouped by the subsystem or pathway that their identifiers have in BiGG, VMH, KEGG or MetaCyc, so a group may be only a fragment of its pathway.
The model names genes by KEGG entries, such as hpyl:HPOK310_0826. These are probably homologs, not this organism's own genes.

1. Plasmanylcholine 2-acylhydrolase, EC 3.1.1.4
   1-Radyl-2-acyl-sn-glycero-3-phosphocholine + H2O <=> Carboxylic acid + 1-Alkyl-sn-glycero-3-phosphocholine + H+  (cytosol)
   Genes: hpyl:HPOK310_0826 or hpn:HPIN_04400

2. Plasmenylethanolamine 2-acylhydrolase, EC 3.1.1.4
   Plasmenylethanolamine + H2O <=> 1-Alkenylglycerophosphoethanolamine + Carboxylic acid + H+  (cytosol)
   Genes: hpyl:HPOK310_0826 or hpn:HPIN_04400

3. R07385, EC 3.1.4.4
   H2O + Plasmenylethanolamine <=> Aminoethanol + 2-Acyl-1-(1-alkenyl)-sn-glycero-3-phosphate + H+  (cytosol)
   Genes: hmr:Hipma_0927

Genes: hpyl:HPOK310_0826, hpn:HPIN_04400, hmr:Hipma_0927

Subsystem: Ether lipid metabolism